Path2Models BMID000000142070: Dioxin degradation
Organism: Halobacteroides halobius (strain ATCC 35273 / DSM 5150 / MD-1)
2 reactions and 3 genes.
The model assigns no subsystems; reactions are grouped by the KEGG pathway of their KEGG reaction, so a group may be only a fragment of its pathway. Arrows are two-way because the pipeline did not curate directions.

1. acetaldehyde:NAD+ oxidoreductase (CoA-acetylating) (MNXR353_i), EC 1.2.1.10
   H(+) + NADH(2-) + acetyl-CoA(4-) <=> CoA + acetaldehyde + NAD(+)  (intracellular)
   Genes: Halha_0037 or Halha_1027

2. R03966 (MNXR59574_i), EC 5.3.2.-, 5.3.2.6
   (3E)-2-oxohex-3-enedioate <=> (3E)-2-oxohex-3-enedioate  (intracellular)
   Genes: Halha_0330